Atrazine degradation in Mycobacterium tuberculosis RGTB423
Subsystem of Path2Models BMID000000142622, a genome-scale metabolic model of Mycobacterium tuberculosis RGTB423. It holds 1 reaction and 3 genes.
The model assigns no subsystems; reactions are grouped by the KEGG pathway of their KEGG reaction, so a group may be only a fragment of its pathway. Arrows are two-way because the pipeline did not curate directions.

- 2 H(+) + urea + H2O <-> CO(2) + 2 NH4(+) in the intracellular. Urea amidohydrolase (EC 3.5.1.5), encoded by MRGA423_11550 or MRGA423_11555 or MRGA423_11560.